KBase model GCF_000014285.1: Histidine metabolism
Organism: Granulibacter bethesdensis CGDNIH1
12 reactions and 13 genes.
The model file names no subsystems; reactions are grouped by the subsystem or pathway that their identifiers have in BiGG, VMH, KEGG or MetaCyc, so a group may be only a fragment of its pathway.

1. 5-Amino-2-oxopentanoate:2-oxoglutarate aminotransferase, EC 2.6.1.9
   2-Oxoglutarate + L-histidinol-phosphate ⇌ L-Glutamate + imidazole acetol-phosphate  (cytosol)
   Genes: GBCGDNIH1_RS00710

2. N-Formyl-L-glutamate amidohydrolase, EC 3.5.1.68
   H2O + N-Formyl-L-glutamate ⇌ L-Glutamate + Formate  (cytosol)
   Genes: GBCGDNIH1_RS04630

3. 1-(5-phospho-D-ribosyl)-ATP:diphosphate phospho-alpha-D-ribosyl-transferase, EC 2.4.2.17
   ATP + PRPP → PPi + H+ + Phosphoribosyl-ATP  (cytosol)
   Genes: GBCGDNIH1_RS05300 or GBCGDNIH1_RS04330

4. Phosphoribosyl-ATP pyrophosphohydrolase, EC 3.6.1.31
   H2O + Phosphoribosyl-ATP → PPi + 2 H+ + Phosphoribosyl-AMP  (cytosol)
   Genes: GBCGDNIH1_RS04975 and GBCGDNIH1_RS11240

5. 1-(5-phospho-D-ribosyl)-AMP 1,6-hydrolase, EC 3.5.4.19
   H2O + Phosphoribosyl-AMP ⇌ phosphoribosylformiminoaicar-phosphate  (cytosol)
   Genes: GBCGDNIH1_RS04975 and GBCGDNIH1_RS11240

6. N-(5'-Phospho-D-ribosylformimino)-5-amino-1- (5''-phospho-D-ribosyl)-4-imidazolecarboxamide ketol-isomerase, EC 5.3.1.16
   H+ + phosphoribosylformiminoaicar-phosphate ⇌ phosphoribulosylformimino-AICAR-phosphate  (cytosol)
   Genes: GBCGDNIH1_RS11250

7. Imidazole-glycerol-3-phosphate synthase, EC 2.4.2.-, 4.1.3.-, 4.3.2.10
   L-Glutamine + phosphoribulosylformimino-AICAR-phosphate → L-Glutamate + 2 H+ + D-erythro-imidazol-glycerol-phosphate + AICAR  (cytosol)
   Genes: GBCGDNIH1_RS11245 and GBCGDNIH1_RS11260

8. D-erythro-1-(Imidazol-4-yl)glycerol 3-phosphate hydro-lyase, EC 4.2.1.19
   D-erythro-imidazol-glycerol-phosphate → H2O + imidazole acetol-phosphate  (cytosol)
   Genes: GBCGDNIH1_RS11270

9. L-Histidinol-phosphate phosphohydrolase, EC 3.1.3.15
   H2O + L-histidinol-phosphate → Phosphate + L-Histidinol  (cytosol)
   Genes: GBCGDNIH1_RS10080

10. L-Histidinol:NAD+ oxidoreductase, EC 1.1.1.23
   NAD + L-Histidinol ⇌ NADH + H+ + L-Histidinal  (cytosol)
   Genes: GBCGDNIH1_RS05295

11. L-Histidinal:NAD+ oxidoreductase, EC 1.1.1.23
   H2O + NAD + L-Histidinal → NADH + 2 H+ + L-Histidine  (cytosol)
   Genes: GBCGDNIH1_RS05295

12. Imidazole acetaldehyde:NAD+ oxidoreductase, EC 1.2.1.3
   H2O + NAD + Imidazole acetaldehyde → NADH + 2 H+ + 4-Imidazoleacetate  (cytosol)
   Genes: GBCGDNIH1_RS05245

Genes: GBCGDNIH1_RS00710, GBCGDNIH1_RS05300, GBCGDNIH1_RS04330, GBCGDNIH1_RS10080, GBCGDNIH1_RS05295, GBCGDNIH1_RS04630, GBCGDNIH1_RS04975, GBCGDNIH1_RS11240, GBCGDNIH1_RS11250, GBCGDNIH1_RS11245, GBCGDNIH1_RS11260, GBCGDNIH1_RS05245, GBCGDNIH1_RS11270